AGORA2 Clostridium butyricum 5521: Unassigned
Organism: Clostridium butyricum 5521
3 reactions and 5 genes.

- ATP + D-glycerate => 3-Phospho-D-glycerate + ADP + H+ in the cytosol. ATP:(R)-Glycerate 3-Phosphotransferase Ec:2.7.1.31, encoded by (CBY_RS10440 or CBY_RS00530 or WP_003409080.1) or CBY_RS01165.
- Isocitrate + NADP+ <=> oxalatosuccinate(3-) + H+ + NADPH in the cytosol. Isocitrate:NADP+ Oxidoreductase (Decarboxylating) Ec:1.1.1.42, encoded by CBY_RS07120.
- oxalatosuccinate(3-) + H+ => 2-Oxoglutarate + CO2 in the cytosol. Oxalosuccinate:NADP+ Oxidoreductase (Decarboxylating) Ec:1.1.1.42, encoded by CBY_RS07120.